DNA replication - Salmonella enterica subsp. enterica serovar Typhimurium DT2
KEGG pathway senr03030
Organism: Salmonella enterica subsp. enterica serovar Typhimurium DT2 (Prokaryotes > Bacteria > Enterobacteria > Salmonella)
Derived from the reference map by orthology, which does not show that the pathway is active here.
Class: Genetic Information Processing > Replication and repair

[Genes]
* holE (STMDT2_18041): DNA polymerase III, theta subunit [K02345; EC 2.7.7.7]
* holE (STMDT2_p00069): putative inner membrane protein [K02345; EC 2.7.7.7]
* dnaQ (STMDT2_02601): DNA polymerase III epsilon subunit [K02342; EC 2.7.7.7]
* dnaE (STMDT2_02331): DNA polymerase III, alpha chain [K02337; EC 2.7.7.7]
* dnaX (STMDT2_04801): DNA polymerase III subunits gamma and tau [K02343; EC 2.7.7.7]
* holB (STMDT2_11361): DNA polymerase III, delta' subunit [K02341; EC 2.7.7.7]
* holA (STMDT2_06371): DNA polymerase III, delta subunit [K02340; EC 2.7.7.7]
* holD (STMDT2_44021): DNA polymerase III, psi subunit [K02344; EC 2.7.7.7]
* holC (STMDT2_43221): DNA polymerase III, chi subunit [K02339; EC 2.7.7.7]
* dnaN (STMDT2_37171): DNA polymerase III beta-subunit [K02338; EC 2.7.7.7]
* dnaB (STMDT2_40961): replicative DNA helicase [K02314; EC 5.6.2.3]
* dnaG (STMDT2_31041): DNA primase [K02316; EC 2.7.7.101]
* ssb (STMDT2_41061): single-strand DNA-binding protein [K03111]
* ssbB (STMDT2_p00071): single-strand binding protein [K03111]
* rnhA (STMDT2_02591): ribonuclease H [K03469; EC 3.1.26.4]
* rnhB (STMDT2_02321): ribonuclease HII [K03470; EC 3.1.26.4]
* polA (STMDT2_38611): DNA polymerase I [K02335; EC 2.7.7.7]
* STMDT2_36251: putative DNA ligase [K01972; EC 6.5.1.2]
* ligA (STMDT2_23901): DNA ligase [K01972; EC 6.5.1.2]
